# Biosynthesis of amino acids - Leisingera sp. NJS201
KEGG pathway lev01230
Organism: Leisingera sp. NJS201 (Prokaryotes > Bacteria > Alphaproteobacteria > Leisingera)
Projected from a reference pathway through KEGG orthologs, so not all of it need apply to this organism.
Class: Pathway map

## Valine/isoleucine biosynthesis, pyruvate => valine / 2-oxobutanoate => isoleucine (module M00019, complete in this genome)
1) Pyruvate => (S)-2-Acetolactate. (S)-2-Acetolactate + CO2 <=> 2 Pyruvate (R00226, EC 2.2.1.6). Catalysed by acetolactate synthase I/II/III large subunit: ETW23_07510, ETW23_22770, ETW23_22970; acetolactate synthase I/III small subunit: ilvN (ETW23_07505).
2) (S)-2-Acetolactate <=> 3-Hydroxy-3-methyl-2-oxobutanoic acid (R05071, EC 1.1.1.86). Catalysed by ketol-acid reductoisomerase: ilvC (ETW23_04835).
3) 3-Hydroxy-3-methyl-2-oxobutanoic acid => (R)-2,3-Dihydroxy-3-methylbutanoate. (R)-2,3-Dihydroxy-3-methylbutanoate + NADP+ <=> 3-Hydroxy-3-methyl-2-oxobutanoic acid + NADPH + H+ (R04440, EC 1.1.1.86). Catalysed by ketol-acid reductoisomerase: ilvC.
  Alternative to steps 2-3: (S)-2-Acetolactate => (R)-2,3-Dihydroxy-3-methylbutanoate. (R)-2,3-Dihydroxy-3-methylbutanoate + NADP+ <=> (S)-2-Acetolactate + NADPH + H+ (R04439, EC 1.1.1.86). Catalysed by ketol-acid reductoisomerase: ilvC.
4) (R)-2,3-Dihydroxy-3-methylbutanoate => 3-Methyl-2-oxobutanoic acid. (R)-2,3-Dihydroxy-3-methylbutanoate <=> 3-Methyl-2-oxobutanoic acid + H2O (R04441, EC 4.2.1.9). Catalysed by dihydroxy-acid dehydratase: ETW23_02110.
5) 3-Methyl-2-oxobutanoic acid <=> L-Valine. L-Valine + 2-Oxoglutarate <=> 3-Methyl-2-oxobutanoic acid + L-Glutamate (R01214, EC 2.6.1.42). Catalysed by branched-chain amino acid aminotransferase: ETW23_19720, ETW23_20265, ETW23_23415.
6) New starting compound: 2-Oxobutanoate => (S)-2-Aceto-2-hydroxybutanoate. Pyruvate + 2-Oxobutanoate <=> (S)-2-Aceto-2-hydroxybutanoate + CO2 (R08648, EC 2.2.1.6). Catalysed by acetolactate synthase I/II/III large subunit: ETW23_07510, ETW23_22770, ETW23_22970; acetolactate synthase I/III small subunit: ilvN.
7) (S)-2-Aceto-2-hydroxybutanoate <=> (R)-3-Hydroxy-3-methyl-2-oxopentanoate (R05069, EC 1.1.1.86). Catalysed by ketol-acid reductoisomerase: ilvC.
8) (R)-3-Hydroxy-3-methyl-2-oxopentanoate => (R)-2,3-Dihydroxy-3-methylpentanoate. (R)-2,3-Dihydroxy-3-methylpentanoate + NADP+ <=> (R)-3-Hydroxy-3-methyl-2-oxopentanoate + NADPH + H+ (R05068, EC 1.1.1.86). Catalysed by ketol-acid reductoisomerase: ilvC.
9) (R)-2,3-Dihydroxy-3-methylpentanoate => (S)-3-Methyl-2-oxopentanoic acid. (R)-2,3-Dihydroxy-3-methylpentanoate <=> (S)-3-Methyl-2-oxopentanoic acid + H2O (R05070, EC 4.2.1.9). Catalysed by dihydroxy-acid dehydratase: ETW23_02110.
10) (S)-3-Methyl-2-oxopentanoic acid <=> L-Isoleucine. L-Isoleucine + 2-Oxoglutarate <=> (S)-3-Methyl-2-oxopentanoic acid + L-Glutamate (R02199, EC 2.6.1.42). Catalysed by branched-chain amino acid aminotransferase: ETW23_19720, ETW23_20265, ETW23_23415.

## Shikimate pathway, phosphoenolpyruvate + erythrose-4P => chorismate (module M00022, complete in this genome)
1) Phosphoenolpyruvate + D-Erythrose 4-phosphate => 2-Dehydro-3-deoxy-D-arabino-heptonate 7-phosphate. Phosphoenolpyruvate + D-Erythrose 4-phosphate + H2O <=> 2-Dehydro-3-deoxy-D-arabino-heptonate 7-phosphate + Orthophosphate (R01826, EC 2.5.1.54). Catalysed by 3-deoxy-7-phosphoheptulonate synthase: ETW23_09510, ETW23_17650.
2) 2-Dehydro-3-deoxy-D-arabino-heptonate 7-phosphate => 3-Dehydroquinate. 2-Dehydro-3-deoxy-D-arabino-heptonate 7-phosphate <=> 3-Dehydroquinate + Orthophosphate (R03083, EC 4.2.3.4). Catalysed by 3-dehydroquinate synthase: ETW23_10960.
3) 3-Dehydroquinate => 3-Dehydroshikimate. 3-Dehydroquinate <=> 3-Dehydroshikimate + H2O (R03084, EC 4.2.1.10). Catalysed by 3-dehydroquinate dehydratase II: aroQ (ETW23_09865).
4) 3-Dehydroshikimate => Shikimate. Shikimate + NADP+ <=> 3-Dehydroshikimate + NADPH + H+ (R02413, EC 1.1.1.25). Catalysed by shikimate dehydrogenase: ETW23_20165.
5) Shikimate => Shikimate 3-phosphate. ATP + Shikimate <=> ADP + Shikimate 3-phosphate (R02412, EC 2.7.1.71). Catalysed by shikimate kinase: ETW23_10965.
6) Shikimate 3-phosphate => 5-O-(1-Carboxyvinyl)-3-phosphoshikimate. Phosphoenolpyruvate + Shikimate 3-phosphate <=> Orthophosphate + 5-O-(1-Carboxyvinyl)-3-phosphoshikimate (R03460, EC 2.5.1.19). Catalysed by 3-phosphoshikimate 1-carboxyvinyltransferase: aroA (ETW23_01265).
7) 5-O-(1-Carboxyvinyl)-3-phosphoshikimate => Chorismate. 5-O-(1-Carboxyvinyl)-3-phosphoshikimate <=> Chorismate + Orthophosphate (R01714, EC 4.2.3.5). Catalysed by chorismate synthase: ETW23_19695.

## Ornithine biosynthesis, glutamate => ornithine (module M00028, complete in this genome)
1) L-Glutamate => N-Acetyl-L-glutamate. Acetyl-CoA + L-Glutamate <=> CoA + N-Acetyl-L-glutamate (R00259, EC 2.3.1.1). Catalysed by glutamate N-acetyltransferase / amino-acid N-acetyltransferase: argJ (ETW23_20460).
2) N-Acetyl-L-glutamate => N-Acetyl-L-glutamate 5-phosphate. ATP + N-Acetyl-L-glutamate <=> ADP + N-Acetyl-L-glutamate 5-phosphate (R02649, EC 2.7.2.8). Catalysed by acetylglutamate kinase: argB (ETW23_00765).
3) N-Acetyl-L-glutamate 5-phosphate => N-Acetyl-L-glutamate 5-semialdehyde. N-Acetyl-L-glutamate 5-semialdehyde + Orthophosphate + NADP+ <=> N-Acetyl-L-glutamate 5-phosphate + NADPH + H+ (R03443, EC 1.2.1.38). Catalysed by N-acetyl-gamma-glutamyl-phosphate reductase: ETW23_10035.
4) N-Acetyl-L-glutamate 5-semialdehyde => N-Acetylornithine. N-Acetylornithine + 2-Oxoglutarate <=> N-Acetyl-L-glutamate 5-semialdehyde + L-Glutamate (R02283, EC 2.6.1.11). Catalysed by acetylornithine/N-succinyldiaminopimelate aminotransferase: ETW23_13310.
5) N-Acetylornithine => L-Ornithine. N-Acetylornithine + H2O <=> Acetate + L-Ornithine (R00669, EC 3.5.1.16). Catalysed by acetylornithine deacetylase: argE (ETW23_06680). Alternatively: N-Acetylornithine + L-Glutamate <=> L-Ornithine + N-Acetyl-L-glutamate (R02282, EC 2.3.1.35). Catalysed by glutamate N-acetyltransferase / amino-acid N-acetyltransferase: argJ.

## Glycolysis, core module involving three-carbon compounds (module M00002, complete in this genome)
1) Glycerone phosphate <=> D-Glyceraldehyde 3-phosphate. D-Glyceraldehyde 3-phosphate <=> Glycerone phosphate (R01015, EC 5.3.1.1). Catalysed by triosephosphate isomerase (TIM): ETW23_07310.
2) D-Glyceraldehyde 3-phosphate <=> 3-Phospho-D-glyceroyl phosphate. D-Glyceraldehyde 3-phosphate + Orthophosphate + NAD+ <=> 3-Phospho-D-glyceroyl phosphate + NADH + H+ (R01061, EC 1.2.1.12). Catalysed by glyceraldehyde 3-phosphate dehydrogenase (phosphorylating): ETW23_04280, gap (ETW23_09940), gap (ETW23_15720).
3) 3-Phospho-D-glyceroyl phosphate <=> 3-Phospho-D-glycerate. ATP + 3-Phospho-D-glycerate <=> ADP + 3-Phospho-D-glyceroyl phosphate (R01512, EC 2.7.2.3). Catalysed by phosphoglycerate kinase: ETW23_10295.
4) 3-Phospho-D-glycerate <=> 2-Phospho-D-glycerate. 2-Phospho-D-glycerate <=> 3-Phospho-D-glycerate (R01518, EC 5.4.2.12). Catalysed by 2,3-bisphosphoglycerate-independent phosphoglycerate mutase: ETW23_21485.
5) 2-Phospho-D-glycerate <=> Phosphoenolpyruvate. 2-Phospho-D-glycerate <=> Phosphoenolpyruvate + H2O (R00658, EC 4.2.1.11). Catalysed by enolase 1/2/3: ETW23_11545.
6) Phosphoenolpyruvate => Pyruvate. ATP + Pyruvate <=> ADP + Phosphoenolpyruvate (R00200, EC 2.7.1.40). Catalysed by pyruvate kinase: pyk (ETW23_17025).

## Pentose phosphate pathway, non-oxidative phase, fructose-6P => ribose-5P (module M00007, complete in this genome)
1) D-Fructose 6-phosphate + D-Glyceraldehyde 3-phosphate <=> D-Erythrose 4-phosphate + D-Xylulose 5-phosphate (R01067, EC 2.2.1.1). Catalysed by transketolase: tkt (ETW23_09955).
2) D-Erythrose 4-phosphate + D-Fructose 6-phosphate <=> Sedoheptulose 7-phosphate + D-Glyceraldehyde 3-phosphate. Sedoheptulose 7-phosphate + D-Glyceraldehyde 3-phosphate <=> D-Erythrose 4-phosphate + D-Fructose 6-phosphate (R08575, EC 2.2.1.2). Catalysed by transaldolase: fsa (ETW23_04410).
3) Sedoheptulose 7-phosphate + D-Glyceraldehyde 3-phosphate <=> D-Ribose 5-phosphate + D-Xylulose 5-phosphate (R01641, EC 2.2.1.1). Catalysed by transketolase: tkt.
4) D-Xylulose 5-phosphate <=> D-Ribulose 5-phosphate. D-Ribulose 5-phosphate <=> D-Xylulose 5-phosphate (R01529, EC 5.1.3.1). Catalysed by ribulose-phosphate 3-epimerase: ETW23_15755.
5) D-Ribulose 5-phosphate <=> D-Ribose 5-phosphate. D-Ribose 5-phosphate <=> D-Ribulose 5-phosphate (R01056, EC 5.3.1.6). Catalysed by ribose 5-phosphate isomerase A: rpiA (ETW23_13005).

## Serine biosynthesis, glycerate-3P => serine (module M00020, complete in this genome)
1) 3-Phospho-D-glycerate <=> 3-Phosphonooxypyruvate. 3-Phospho-D-glycerate + NAD+ <=> 3-Phosphonooxypyruvate + NADH + H+ (R01513, EC 1.1.1.95). Catalysed by D-3-phosphoglycerate dehydrogenase / 2-oxoglutarate reductase: ETW23_19350.
2) 3-Phosphonooxypyruvate <=> O-Phospho-L-serine. O-Phospho-L-serine + 2-Oxoglutarate <=> 3-Phosphonooxypyruvate + L-Glutamate (R04173, EC 2.6.1.52). Catalysed by phosphoserine aminotransferase: ETW23_19355.
3) O-Phospho-L-serine => L-Serine. O-Phospho-L-serine + H2O <=> L-Serine + Orthophosphate (R00582, EC 3.1.3.3). Catalysed by phosphoserine phosphatase: serB (ETW23_19360).

## Ectoine biosynthesis, aspartate => ectoine (module M00033, complete in this genome)
1) L-Aspartate => 4-Phospho-L-aspartate. ATP + L-Aspartate <=> ADP + 4-Phospho-L-aspartate (R00480, EC 2.7.2.4). Catalysed by aspartate kinase: ETW23_12825, ETW23_22380.
2) 4-Phospho-L-aspartate => L-Aspartate 4-semialdehyde. L-Aspartate 4-semialdehyde + Orthophosphate + NADP+ <=> 4-Phospho-L-aspartate + NADPH + H+ (R02291, EC 1.2.1.11). Catalysed by aspartate-semialdehyde dehydrogenase: ETW23_00010.
3) L-Aspartate 4-semialdehyde => L-2,4-Diaminobutanoate. L-Glutamate + L-Aspartate 4-semialdehyde <=> 2-Oxoglutarate + L-2,4-Diaminobutanoate (R06977, EC 2.6.1.76). Catalysed by diaminobutyrate-2-oxoglutarate transaminase: ectB (ETW23_22390).
4) L-2,4-Diaminobutanoate => N(gamma)-Acetyldiaminobutyrate. L-2,4-Diaminobutanoate + Acetyl-CoA <=> N(gamma)-Acetyldiaminobutyrate + CoA (R06978, EC 2.3.1.178). Catalysed by L-2,4-diaminobutyric acid acetyltransferase: ectA (ETW23_22395).
5) N(gamma)-Acetyldiaminobutyrate => Ectoine. N(gamma)-Acetyldiaminobutyrate <=> H2O + Ectoine (R06979, EC 4.2.1.108). Catalysed by L-ectoine synthase: ETW23_22385.

## Citrate cycle, first carbon oxidation, oxaloacetate => 2-oxoglutarate (module M00010, complete in this genome)
1) Oxaloacetate + Acetyl-CoA => Citrate. Citrate + CoA <=> Acetyl-CoA + H2O + Oxaloacetate (R00351, EC 2.3.3.1). Catalysed by citrate synthase: ETW23_10075.
2) Citrate => Isocitrate. Citrate <=> cis-Aconitate + H2O (R01325, EC 4.2.1.3). Catalysed by aconitate hydratase: acnA (ETW23_10645). Then: Isocitrate <=> cis-Aconitate + H2O (R01900, EC 4.2.1.3). Catalysed by aconitate hydratase: acnA. Alternatively: Citrate <=> Isocitrate (R01324, EC 4.2.1.3). Catalysed by aconitate hydratase: acnA.
3) Isocitrate => 2-Oxoglutarate. Isocitrate + NADP+ <=> Oxalosuccinate + NADPH + H+ (R01899, EC 1.1.1.42). Catalysed by isocitrate dehydrogenase: ETW23_14360. Then: Oxalosuccinate <=> 2-Oxoglutarate + CO2 (R00268, EC 1.1.1.42). Catalysed by isocitrate dehydrogenase: ETW23_14360. Alternatively: Isocitrate + NADP+ <=> 2-Oxoglutarate + CO2 + NADPH + H+ (R00267, EC 1.1.1.42). Catalysed by isocitrate dehydrogenase: ETW23_14360.

## Proline biosynthesis, glutamate => proline (module M00015, complete in this genome)
1) L-Glutamate => L-Glutamyl 5-phosphate. ATP + L-Glutamate <=> ADP + L-Glutamyl 5-phosphate (R00239, EC 2.7.2.11). Catalysed by glutamate 5-kinase: ETW23_09820.
2) L-Glutamyl 5-phosphate => L-Glutamate 5-semialdehyde. L-Glutamate 5-semialdehyde + Orthophosphate + NADP+ <=> L-Glutamyl 5-phosphate + NADPH + H+ (R03313, EC 1.2.1.41). Catalysed by glutamate-5-semialdehyde dehydrogenase: ETW23_09825.
3) L-Glutamate 5-semialdehyde => (S)-1-Pyrroline-5-carboxylate. L-Glutamate 5-semialdehyde <=> (S)-1-Pyrroline-5-carboxylate + H2O (R03314). Non-enzymatic.
4) (S)-1-Pyrroline-5-carboxylate => L-Proline. L-Proline + NADP+ <=> (S)-1-Pyrroline-5-carboxylate + NADPH + H+ (R01251, EC 1.5.1.2). Catalysed by pyrroline-5-carboxylate reductase: ETW23_13530, ETW23_17220, proC (ETW23_18820).

## Arginine biosynthesis, ornithine => arginine (module M00844, complete in this genome)
1) Carbamoyl phosphate + L-Ornithine => L-Citrulline. Carbamoyl phosphate + L-Ornithine <=> Orthophosphate + L-Citrulline (R01398, EC 2.1.3.3). Catalysed by ornithine carbamoyltransferase: argF (ETW23_13305).
2) L-Citrulline + L-Aspartate => N-(L-Arginino)succinate. ATP + L-Citrulline + L-Aspartate <=> AMP + Diphosphate + N-(L-Arginino)succinate (R01954, EC 6.3.4.5). Catalysed by argininosuccinate synthase: ETW23_20285.
3) N-(L-Arginino)succinate => L-Arginine + Fumarate. N-(L-Arginino)succinate <=> Fumarate + L-Arginine (R01086, EC 4.3.2.1). Catalysed by argininosuccinate lyase: argH (ETW23_16185).

## Cysteine biosynthesis, serine => cysteine (module M00021, complete in this genome)
1) L-Serine => O-Acetyl-L-serine. L-Serine + Acetyl-CoA <=> O-Acetyl-L-serine + CoA (R00586, EC 2.3.1.30). Catalysed by serine O-acetyltransferase: cysE (ETW23_10330).
2) O-Acetyl-L-serine + Hydrogen sulfide => L-Cysteine. O-Acetyl-L-serine + Hydrogen sulfide <=> L-Cysteine + Acetate (R00897, EC 2.5.1.47). Catalysed by cysteine synthase: cysK (ETW23_10325), ETW23_11025.

## Lysine biosynthesis, succinyl-DAP pathway, aspartate => lysine (module M00016, partly present)
1) L-Aspartate => 4-Phospho-L-aspartate. Reaction R00480 (ETW23_12825, ETW23_22380), as in step 1 of module M00033.
2) 4-Phospho-L-aspartate => L-Aspartate 4-semialdehyde. Reaction R02291 (ETW23_00010), as in step 2 of module M00033.
3) L-Aspartate 4-semialdehyde => (2S,4S)-4-Hydroxy-2,3,4,5-tetrahydrodipicolinate. L-Aspartate 4-semialdehyde + Pyruvate <=> (2S,4S)-4-Hydroxy-2,3,4,5-tetrahydrodipicolinate + H2O (R10147, EC 4.3.3.7). Catalysed by 4-hydroxy-tetrahydrodipicolinate synthase: ETW23_02370, ETW23_22565, ETW23_23175.
4) (2S,4S)-4-Hydroxy-2,3,4,5-tetrahydrodipicolinate => 2,3,4,5-Tetrahydrodipicolinate. 2,3,4,5-Tetrahydrodipicolinate + NAD+ + H2O <=> (2S,4S)-4-Hydroxy-2,3,4,5-tetrahydrodipicolinate + NADH + H+ (R04198, EC 1.17.1.8). Catalysed by 4-hydroxy-tetrahydrodipicolinate reductase: ETW23_19265. Alternatively: 2,3,4,5-Tetrahydrodipicolinate + NADP+ + H2O <=> (2S,4S)-4-Hydroxy-2,3,4,5-tetrahydrodipicolinate + NADPH + H+ (R04199, EC 1.17.1.8). Catalysed by 4-hydroxy-tetrahydrodipicolinate reductase: ETW23_19265.
5) 2,3,4,5-Tetrahydrodipicolinate => N-Succinyl-2-L-amino-6-oxoheptanedioate. Succinyl-CoA + 2,3,4,5-Tetrahydrodipicolinate + H2O <=> CoA + N-Succinyl-2-L-amino-6-oxoheptanedioate (R04365, EC 2.3.1.117). Catalysed by 2,3,4,5-tetrahydropyridine-2,6-dicarboxylate N-succinyltransferase: dapD (ETW23_19430).
6) N-Succinyl-2-L-amino-6-oxoheptanedioate => N-Succinyl-LL-2,6-diaminoheptanedioate. N-Succinyl-LL-2,6-diaminoheptanedioate + 2-Oxoglutarate <=> N-Succinyl-2-L-amino-6-oxoheptanedioate + L-Glutamate (R04475, EC 2.6.1.17). Catalysed by acetylornithine/N-succinyldiaminopimelate aminotransferase: ETW23_13310.
7) N-Succinyl-LL-2,6-diaminoheptanedioate => LL-2,6-Diaminoheptanedioate. N-Succinyl-LL-2,6-diaminoheptanedioate + H2O <=> Succinate + LL-2,6-Diaminoheptanedioate (R02734, EC 3.5.1.18). Catalysed by succinyl-diaminopimelate desuccinylase: ETW23_19465.
8) LL-2,6-Diaminoheptanedioate => meso-2,6-Diaminoheptanedioate. Reaction R02735. No gene is listed for this step.
9) meso-2,6-Diaminoheptanedioate => L-Lysine. meso-2,6-Diaminoheptanedioate <=> L-Lysine + CO2 (R00451, EC 4.1.1.20). Catalysed by diaminopimelate decarboxylase: lysA (ETW23_16180).

## Methionine biosynthesis, aspartate => homoserine => methionine (module M00017, partly present)
1) L-Aspartate => 4-Phospho-L-aspartate. Reaction R00480 (ETW23_12825, ETW23_22380), as in step 1 of module M00033.
2) 4-Phospho-L-aspartate => L-Aspartate 4-semialdehyde. Reaction R02291 (ETW23_00010), as in step 2 of module M00033.
3) L-Aspartate 4-semialdehyde => L-Homoserine. L-Homoserine + NAD+ <=> L-Aspartate 4-semialdehyde + NADH + H+ (R01773, EC 1.1.1.3). Catalysed by homoserine dehydrogenase: ETW23_05410. Alternatively: L-Homoserine + NADP+ <=> L-Aspartate 4-semialdehyde + NADPH + H+ (R01775, EC 1.1.1.3). Catalysed by homoserine dehydrogenase: ETW23_05410.
4) L-Homoserine => O-Succinyl-L-homoserine. Succinyl-CoA + L-Homoserine <=> CoA + O-Succinyl-L-homoserine (R01777, EC 2.3.1.46). Catalysed by homoserine O-succinyltransferase/O-acetyltransferase: ETW23_08915.
5) O-Succinyl-L-homoserine => L-Cystathionine. Reaction R03260. No gene is listed for this step.
6) From the product of step 3: L-Homoserine => O-Phospho-L-homoserine. Reaction R01771. No gene is listed for this step.
7) O-Phospho-L-homoserine => L-Cystathionine. Reaction R13363. No gene is listed for this step.
8) L-Cystathionine => L-Homocysteine. L-Cystathionine + H2O <=> L-Homocysteine + Ammonia + Pyruvate (R01286, EC 4.4.1.13). Catalysed by cysteine-S-conjugate beta-lyase: ETW23_18190.
9) L-Homocysteine => L-Methionine. 5-Methyltetrahydrofolate + L-Homocysteine <=> Tetrahydrofolate + L-Methionine (R00946, EC 2.1.1.13). Catalysed by 5-methyltetrahydrofolate--homocysteine methyltransferase: ETW23_09770, bmt (ETW23_11200). Alternatively: 5-Methyltetrahydropteroyltri-L-glutamate + L-Homocysteine <=> Tetrahydropteroyltri-L-glutamate + L-Methionine (R04405, EC 2.1.1.14). Catalysed by 5-methyltetrahydropteroyltriglutamate--homocysteine methyltransferase: ETW23_15460.

## Tryptophan biosynthesis, chorismate => tryptophan (module M00023, partly present)
1) Chorismate => Anthranilate. Chorismate + Ammonia <=> Anthranilate + Pyruvate + H2O (R00985, EC 4.1.3.27). Catalysed by anthranilate synthase component II: ETW23_10120. Alternatively: Chorismate + L-Glutamine <=> Anthranilate + Pyruvate + L-Glutamate (R00986, EC 4.1.3.27). Catalysed by anthranilate synthase component II: ETW23_10120.
2) Anthranilate => N-(5-Phospho-D-ribosyl)anthranilate. N-(5-Phospho-D-ribosyl)anthranilate + Diphosphate <=> Anthranilate + 5-Phospho-alpha-D-ribose 1-diphosphate (R01073, EC 2.4.2.18). Catalysed by anthranilate phosphoribosyltransferase: trpD (ETW23_10115).
3) N-(5-Phospho-D-ribosyl)anthranilate <=> 1-(2-Carboxyphenylamino)-1-deoxy-D-ribulose 5-phosphate (R03509, EC 5.3.1.24). Catalysed by phosphoribosylanthranilate isomerase: ETW23_03030.
4) 1-(2-Carboxyphenylamino)-1-deoxy-D-ribulose 5-phosphate => Indoleglycerol phosphate. 1-(2-Carboxyphenylamino)-1-deoxy-D-ribulose 5-phosphate <=> Indoleglycerol phosphate + CO2 + H2O (R03508, EC 4.1.1.48). Catalysed by indole-3-glycerol phosphate synthase: trpC (ETW23_10105).
5) Indoleglycerol phosphate => L-Tryptophan. L-Serine + Indoleglycerol phosphate <=> L-Tryptophan + D-Glyceraldehyde 3-phosphate + H2O (R02722, EC 4.2.1.20). Catalysed by tryptophan synthase alpha chain: ETW23_03060; tryptophan synthase beta chain: trpB (ETW23_03035).

## Histidine biosynthesis, PRPP => histidine (module M00026, partly present)
1) 5-Phospho-alpha-D-ribose 1-diphosphate => 1-(5-Phospho-D-ribosyl)-ATP. 1-(5-Phospho-D-ribosyl)-ATP + Diphosphate <=> ATP + 5-Phospho-alpha-D-ribose 1-diphosphate (R01071, EC 2.4.2.17). Catalysed by ATP phosphoribosyltransferase: ETW23_14125; ATP phosphoribosyltransferase regulatory subunit: ETW23_14120.
2) 1-(5-Phospho-D-ribosyl)-ATP => Phosphoribosyl-AMP. 1-(5-Phospho-D-ribosyl)-ATP + H2O <=> Phosphoribosyl-AMP + Diphosphate (R04035, EC 3.6.1.31). Catalysed by phosphoribosyl-ATP pyrophosphohydrolase: ETW23_06240.
3) Phosphoribosyl-AMP => 5-(5-Phospho-D-ribosylaminoformimino)-1-(5-phosphoribosyl)-imidazole-4-carboxamide. Reaction R04037. No gene is listed for this step.
4) 5-(5-Phospho-D-ribosylaminoformimino)-1-(5-phosphoribosyl)-imidazole-4-carboxamide <=> N-(5'-Phospho-D-1'-ribulosylformimino)-5-amino-1-(5''-phospho-D-ribosyl)-4-imidazolecarboxamide (R04640, EC 5.3.1.16). Catalysed by phosphoribosylformimino-5-aminoimidazole carboxamide ribotide isomerase: hisA (ETW23_06265), ETW23_10445.
5) N-(5'-Phospho-D-1'-ribulosylformimino)-5-amino-1-(5''-phospho-D-ribosyl)-4-imidazolecarboxamide => D-erythro-1-(Imidazol-4-yl)glycerol 3-phosphate. N-(5'-Phospho-D-1'-ribulosylformimino)-5-amino-1-(5''-phospho-D-ribosyl)-4-imidazolecarboxamide + L-Glutamine <=> D-erythro-1-(Imidazol-4-yl)glycerol 3-phosphate + 1-(5'-Phosphoribosyl)-5-amino-4-imidazolecarboxamide + L-Glutamate (R04558, EC 4.3.2.10). Catalysed by imidazole glycerol-phosphate synthase subunit HisF: hisF (ETW23_06245); imidazole glycerol-phosphate synthase subunit HisH: hisH (ETW23_06290).
6) D-erythro-1-(Imidazol-4-yl)glycerol 3-phosphate => 3-(Imidazol-4-yl)-2-oxopropyl phosphate. Reaction R03457. No gene is listed for this step.
7) 3-(Imidazol-4-yl)-2-oxopropyl phosphate => L-Histidinol phosphate. L-Histidinol phosphate + 2-Oxoglutarate <=> 3-(Imidazol-4-yl)-2-oxopropyl phosphate + L-Glutamate (R03243, EC 2.6.1.9). Catalysed by histidinol-phosphate aminotransferase: ETW23_13120, ETW23_22690.
8) L-Histidinol phosphate => L-Histidinol. Reaction R03013. No gene is listed for this step.
9) L-Histidinol => L-Histidinal. L-Histidinol + NAD+ <=> L-Histidinal + NADH + H+ (R03012, EC 1.1.1.23). Catalysed by histidinol dehydrogenase: hisD (ETW23_00560).
10) L-Histidinal => L-Histidine. L-Histidinal + H2O + NAD+ <=> L-Histidine + NADH + H+ (R01163, EC 1.1.1.23). Catalysed by histidinol dehydrogenase: hisD.

## Phenylalanine biosynthesis, chorismate => phenylpyruvate => phenylalanine (module M00024, partly present)
1) Chorismate <=> Prephenate (R01715, EC 5.4.99.5). Catalysed by chorismate mutase: ETW23_18350.
2) Prephenate => Phenylpyruvate. Prephenate <=> Phenylpyruvate + H2O + CO2 (R01373, EC 4.2.1.51, 4.2.1.91). Catalysed by cyclohexadienyl dehydratase: ETW23_23070; prephenate dehydratase: ETW23_16750.
3) Phenylpyruvate => L-Phenylalanine. L-Phenylalanine + 2-Oxoglutarate <=> Phenylpyruvate + L-Glutamate (R00694, EC 2.6.1.1, 2.6.1.9). Catalysed by aspartate aminotransferase: ETW23_12200, ETW23_23680; aspartate aminotransferase: ETW23_02145; histidinol-phosphate aminotransferase: ETW23_13120, ETW23_22690.

## Further reactions
  N-Acetyl-L-citrulline => L-Citrulline. N-Acetyl-L-citrulline + H2O <=> Acetate + L-Citrulline (R09107, EC 3.5.1.16). Catalysed by acetylornithine deacetylase: argE.
  L-Threonine => 2-Oxobutanoate. L-Threonine <=> 2-Oxobutanoate + Ammonia (R00996, EC 4.3.1.19). Catalysed by threonine dehydratase: ETW23_02740, eutB (ETW23_14605), ETW23_19420, ilvA (ETW23_20295), ETW23_24095.
  L-Methionine => S-Adenosyl-L-methionine. Orthophosphate + Diphosphate + S-Adenosyl-L-methionine <=> ATP + L-Methionine + H2O (R00177, EC 2.5.1.6). Catalysed by S-adenosylmethionine synthetase: ETW23_01250.
  L-Cystathionine => L-Cysteine. L-Cystathionine + H2O <=> L-Cysteine + Ammonia + 2-Oxobutanoate (R01001, EC 4.4.1.1). Catalysed by cystathionine gamma-lyase: ETW23_22775.
  L-Arginine => L-Ornithine + Urea. L-Arginine + H2O <=> L-Ornithine + Urea (R00551, EC 3.5.3.1). Catalysed by arginase: rocF (ETW23_09650).
  O-Phospho-L-homoserine => L-Threonine. O-Phospho-L-homoserine + H2O <=> L-Threonine + Orthophosphate (R01466, EC 4.2.3.1). Catalysed by threonine synthase: ETW23_15495.
  D-Fructose 1,6-bisphosphate <=> D-Glyceraldehyde 3-phosphate. D-Fructose 1,6-bisphosphate <=> Glycerone phosphate + D-Glyceraldehyde 3-phosphate (R01068, EC 4.1.2.13). Catalysed by fructose-bisphosphate aldolase, class I: ETW23_13095.
  (R)-2-Methylmalate => 2-Methylmaleate. (R)-2-Methylmalate <=> 2-Methylmaleate + H2O (R03896, EC 4.2.1.35). Catalysed by 3-isopropylmalate/(R)-2-methylmalate dehydratase large subunit: leuC (ETW23_01920).
  2-Methylmaleate => D-erythro-3-Methylmalate. 2-Methylmaleate + H2O <=> D-erythro-3-Methylmalate (R03898, EC 4.2.1.35). Catalysed by 3-isopropylmalate/(R)-2-methylmalate dehydratase large subunit: leuC.
  D-erythro-3-Methylmalate => 2-Oxobutanoate. 2-Oxobutanoate + CO2 + NADH + H+ <=> D-erythro-3-Methylmalate + NAD+ (R00994, EC 1.1.1.85). Catalysed by 3-isopropylmalate dehydrogenase: leuB (ETW23_01895).
  Prephenate => 3-(4-Hydroxyphenyl)pyruvate. Prephenate + NAD+ <=> 3-(4-Hydroxyphenyl)pyruvate + CO2 + NADH + H+ (R01728, EC 1.3.1.12). Catalysed by cyclohexadieny/prephenate dehydrogenase: ETW23_13890.
  3-(4-Hydroxyphenyl)pyruvate => L-Tyrosine. L-Tyrosine + 2-Oxoglutarate <=> 3-(4-Hydroxyphenyl)pyruvate + L-Glutamate (R00734, EC 2.6.1.1, 2.6.1.9). Catalysed by aspartate aminotransferase: ETW23_12200, ETW23_23680; aspartate aminotransferase: ETW23_02145; histidinol-phosphate aminotransferase: ETW23_13120, ETW23_22690.
  L-Arogenate => L-Tyrosine. L-Arogenate + NAD+ <=> L-Tyrosine + CO2 + NADH + H+ (R00732, EC 1.3.1.43). Catalysed by cyclohexadieny/prephenate dehydrogenase: ETW23_13890.
  L-Arogenate => L-Phenylalanine. L-Arogenate <=> L-Phenylalanine + H2O + CO2 (R00691, EC 4.2.1.51, 4.2.1.91). Catalysed by cyclohexadienyl dehydratase: ETW23_23070; prephenate dehydratase: ETW23_16750.
  D-Ribose 5-phosphate => 5-Phospho-alpha-D-ribose 1-diphosphate. ATP + D-Ribose 5-phosphate <=> AMP + 5-Phospho-alpha-D-ribose 1-diphosphate (R01049, EC 2.7.6.1). Catalysed by ribose-phosphate pyrophosphokinase: prs (ETW23_03645), ETW23_13770.
  N6-(L-1,3-Dicarboxypropyl)-L-lysine => L-Lysine. N6-(L-1,3-Dicarboxypropyl)-L-lysine + NAD+ + H2O <=> L-Lysine + 2-Oxoglutarate + NADH + H+ (R00715, EC 1.5.1.7). Catalysed by saccharopine dehydrogenase (NAD+, L-lysine forming): ETW23_19120.
  Pyruvate => Oxaloacetate. ATP + Pyruvate + HCO3- <=> ADP + Orthophosphate + Oxaloacetate (R00344, EC 6.4.1.1). Catalysed by pyruvate carboxylase: ETW23_06345.
  3-Methyl-2-oxobutanoic acid => alpha-Isopropylmalate. alpha-Isopropylmalate + CoA <=> Acetyl-CoA + 3-Methyl-2-oxobutanoic acid + H2O (R01213, EC 2.3.3.13). Catalysed by 2-isopropylmalate synthase: ETW23_01575.
  alpha-Isopropylmalate => (2R,3S)-3-Isopropylmalate. (2R,3S)-3-Isopropylmalate <=> alpha-Isopropylmalate (R10170, EC 4.2.1.33). Catalysed by 3-isopropylmalate/(R)-2-methylmalate dehydratase large subunit: leuC.
  (2R,3S)-3-Isopropylmalate => 4-Methyl-2-oxopentanoate. (2R,3S)-3-Isopropylmalate + NAD+ <=> 4-Methyl-2-oxopentanoate + CO2 + NADH + H+ (R10052, EC 1.1.1.85). Catalysed by 3-isopropylmalate dehydrogenase: leuB.
  L-Aspartate <=> Oxaloacetate. L-Aspartate + 2-Oxoglutarate <=> Oxaloacetate + L-Glutamate (R00355, EC 2.6.1.1). Catalysed by aspartate aminotransferase: ETW23_12200, ETW23_23680; aspartate aminotransferase: ETW23_02145.
  L-Glutamate => L-Glutamine. ATP + L-Glutamate + Ammonia <=> ADP + Orthophosphate + L-Glutamine (R00253, EC 6.3.1.2). Catalysed by glutamine synthetase: ETW23_04295, ETW23_11980, ETW23_11990, ETW23_15695, ETW23_15800.
  L-Glutamine => L-Glutamate. 2 L-Glutamate + NADP+ <=> L-Glutamine + 2-Oxoglutarate + NADPH + H+ (R00114, EC 1.4.1.13). Catalysed by glutamate synthase (NADPH) large chain: gltB (ETW23_19860); glutamate synthase (NADPH) small chain: ETW23_19870.
  L-Threonine <=> Glycine. L-Threonine <=> Glycine + Acetaldehyde (R00751, EC 4.1.2.48). Catalysed by threonine aldolase: ETW23_13745, ETW23_18795.
  Glycine <=> L-Serine. 5,10-Methylenetetrahydrofolate + Glycine + H2O <=> Tetrahydrofolate + L-Serine (R00945, EC 2.1.2.1). Catalysed by glycine hydroxymethyltransferase: ETW23_00285, ETW23_08025.
  L-Serine => Pyruvate. L-Serine <=> Pyruvate + Ammonia (R00220, EC 4.3.1.17, 4.3.1.19). Catalysed by L-serine dehydratase: ETW23_13020; threonine dehydratase: ETW23_02740, eutB, ETW23_19420, ilvA, ETW23_24095.
  L-Ornithine => L-Proline. L-Ornithine <=> L-Proline + Ammonia (R00671, EC 4.3.1.12). Catalysed by ornithine cyclodeaminase: ETW23_09640.
  (S)-1-Pyrroline-5-carboxylate => L-Proline. L-Proline + NAD+ <=> (S)-1-Pyrroline-5-carboxylate + NADH + H+ (R01248, EC 1.5.1.2). Catalysed by pyrroline-5-carboxylate reductase: ETW23_13530, ETW23_17220, proC.
  O-Phospho-L-serine => L-Cysteine. O-Phospho-L-serine + Hydrogen sulfide <=> L-Cysteine + Orthophosphate (R07274, EC 2.5.1.47). Catalysed by cysteine synthase: cysK, ETW23_11025.
  L-Histidinol => L-Histidine. L-Histidinol + 2 NAD+ + H2O <=> L-Histidine + 2 NADH + 2 H+ (R01158, EC 1.1.1.23). Catalysed by histidinol dehydrogenase: hisD.
  L-Leucine <=> 4-Methyl-2-oxopentanoate. L-Leucine + 2-Oxoglutarate <=> 4-Methyl-2-oxopentanoate + L-Glutamate (R01090, EC 2.6.1.42). Catalysed by branched-chain amino acid aminotransferase: ETW23_19720, ETW23_20265, ETW23_23415.

## Modules complete in this genome
  Valine/isoleucine biosynthesis, pyruvate => valine / 2-oxobutanoate => isoleucine (M00019)
  Serine biosynthesis, glycerate-3P => serine (M00020)
  Cysteine biosynthesis, serine => cysteine (M00021)
  Shikimate pathway, phosphoenolpyruvate + erythrose-4P => chorismate (M00022)
  Ornithine biosynthesis, glutamate => ornithine (M00028)
  Ectoine biosynthesis, aspartate => ectoine (M00033)
  Citrate cycle, first carbon oxidation, oxaloacetate => 2-oxoglutarate (M00010)
  Glycolysis, core module involving three-carbon compounds (M00002)
  PRPP biosynthesis, ribose-5P => PRPP (M00005)
  Pentose phosphate pathway, non-oxidative phase, fructose-6P => ribose-5P (M00007)
  Proline biosynthesis, glutamate => proline (M00015)
  Isoleucine biosynthesis, threonine => 2-oxobutanoate => isoleucine (M00570)
  Arginine biosynthesis, ornithine => arginine (M00844)
